# Sphingolipid metabolism - Arthrobacter sp. U41
KEGG pathway aru00600
Organism: Arthrobacter sp. U41 (Prokaryotes > Bacteria > Actinomycetota > Arthrobacter)
Genes are placed on KEGG's reference pathway by orthology. The organism may not use every step.
Class: Metabolism > Lipid metabolism

## Reactions
* Digalactosylceramide => Galactosylceramide. Digalactosylceramide + H2O <=> Galactosylceramide + D-Galactose (R04019, EC 3.2.1.22). Catalysed by alpha-galactosidase: ASPU41_03170.
* alpha-D-Galactosyl-(1->4)-beta-D-galactosyl-(1->4)-beta-D-glucosyl-(1<->1)-ceramide => Lactosylceramide. alpha-D-Galactosyl-(1->4)-beta-D-galactosyl-(1->4)-beta-D-glucosyl-(1<->1)-ceramide + H2O <=> D-Galactose + Lactosylceramide (R03618, EC 3.2.1.22). Catalysed by alpha-galactosidase: ASPU41_03170.
